1739422.0 (lanl/friendlyNets), a genome-scale metabolic model of Streptococcus sp. HMSC065C01: subsystems with one or two reactions
The model file names no subsystems; reactions are grouped by the subsystem or pathway that their identifiers have in BiGG, VMH, KEGG or MetaCyc, so a group may be only a fragment of its pathway.

Biosynthesis of siderophore group nonribosomal peptides
1. Isochorismate pyruvate-hydrolase (rxn02177_c0), EC 3.3.2.1
   H2O + Isochorismate -> Pyruvate + 2,3-Dihydroxy-2,3-dihydrobenzoate  (cytosol)
   Genes: WP_070594366.1

S-adenosyl-L-methionine cycle I
1. S-ribosylhomocysteine lyase (rxn05958_c0), EC 4.4.1.21
   S-Ribosylhomocysteine -> Homocysteine + 4-5-dihydroxy-2-3-pentanedione  (cytosol)
   Genes: WP_009732333.1

(aminomethyl)phosphonate degradation
1. diphosphate phosphohydrolase (rxn00001_c0), EC 3.6.1.1
   H2O + PPi -> 2 Phosphate + H+  (cytosol)
   Genes: WP_003005572.1

Taurine and hypotaurine metabolism
1. ATP:acetate phosphotransferase (rxn00225_c0), EC 2.7.2.1, 2.7.2.15
   ATP + Acetate <-> ADP + Acetylphosphate  (cytosol)
   Genes: WP_070594726.1
2. acetyl-CoA:phosphate acetyltransferase (rxn00173_c0), EC 2.3.1.8
   Phosphate + Acetyl-CoA <-> CoA + Acetylphosphate  (cytosol)
   Genes: WP_021153149.1

Inositol phosphate metabolism
1. 1D-myo-Inositol 1-phosphate phosphohydrolase (rxn00881_c0), EC 3.1.3.25
   Inositol 1-phosphate + H2O -> L-Inositol + Phosphate  (cytosol)
   Genes: WP_070595187.1
2. 1D-myo-Inositol 4-phosphate phosphohydrolase (rxn00882_c0), EC 3.1.3.25
   Inositol 4-phosphate + H2O -> Phosphate + L-Inositol  (cytosol)
   Genes: WP_070595187.1

Phenylalanine metabolism
1. acetaldehyde:NAD+ oxidoreductase (CoA-acetylating) (rxn00171_c0), EC 1.2.1.10
   Acetaldehyde + NAD + CoA <-> NADH + Acetyl-CoA + H+  (cytosol)
   Genes: WP_003003874.1 or WP_070595479.1 or WP_070595464.1 or WP_070594672.1 or WP_070594672.1
2. L-Phenylalanine:2-oxoglutarate aminotransferase (rxn00493_c0), EC 2.6.1.1, 2.6.1.5, 2.6.1.57
   2-Oxoglutarate + L-Phenylalanine <-> L-Glutamate + Phenylpyruvate  (cytosol)
   Genes: WP_003014756.1 or WP_070594692.1

poly(ribitol phosphate) wall teichoic acid biosynthesis I (B. subtilis)
1. UDP-N-acetyl-D-mannosamine:N-acetyl-beta-D-glucosaminyldiphosphoundecaprenol beta-1,4-N-acetylmannosaminyltransferase (rxn03852_c0), EC 2.4.1.187
   UDP-N-acetyl-D-mannosamine + Undecaprenyl diphospho N-acetyl-glucosamine <-> N-Acetyl-beta-D-mannosaminyl-1,4-N-acetyl-D- glucosaminyldiphosphoundecaprenol + UDP  (cytosol)
   Genes: WP_176745981.1

L-lysine biosynthesis I
1. L-Aspartate-4-semialdehyde hydro-lyase (adding pyruvate and cyclizing) (rxn01644_c0), EC 4.2.1.52
   L-Aspartate4-semialdehyde + Pyruvate -> Dihydrodipicolinate + 2 H2O + H+  (cytosol)
   Genes: WP_049483556.1

glycerol degradation I
1. glycerol transport in/out via diffusion reversible (rxn05581_c0)
   Glycerol [cytosol] <-> Glycerol [extracellular space]
   Genes: WP_049489294.1

Riboflavin metabolism
1. ATP:riboflavin 5'-phosphotransferase (rxn00392_c0), EC 2.7.1.26
   Riboflavin + ATP -> FMN + ADP + H+  (cytosol)
   Genes: WP_070595185.1
2. ATP:FMN adenylyltransferase (rxn00122_c0), EC 2.7.7.2
   ATP + FMN -> FAD + PPi  (cytosol)
   Genes: WP_070595185.1

Synthesis and degradation of ketone bodies
1. acetyl-CoA:acetoacetyl-CoA C-acetyltransferase (thioester-hydrolysing, carboxymethyl-forming) (rxn01454_c0), EC 2.3.3.10, 4.1.3.5
   Acetoacetyl-CoA + H2O + Acetyl-CoA -> HMG-CoA + CoA + H+  (cytosol)
   Genes: WP_070595527.1

Lipoic acid metabolism
1. ATP:lipoate adenylyltransferase (rxn07584_c0), EC 2.7.7.63
   Lipoate + ATP -> Lipoyl-AMP + PPi  (cytosol)
   Genes: WP_070594814.1
2. ATP:lipoate adenylyltransferase (rxn15699_c0), EC 2.7.7.63
   (R)-Lipoic acid + ATP -> PPi + Lipoyl-AMP  (cytosol)
   Genes: WP_070594814.1

superoxide radicals degradation
1. Superoxide:superoxide oxidoreductase (rxn00206_c0), EC 1.15.1.1
   O2 + H2O2 -> 2 O2- + 2 H+  (cytosol)
   Genes: WP_070595133.1

Nitrogen metabolism
1. carbonate hydro-lyase (carbon-dioxide-forming) (rxn00102_c0), EC 4.2.1.1
   H+ + H2CO3 <-> H2O + CO2  (cytosol)
   Genes: WP_031575690.1
2. carbamate hydro-lyase (rxn05064_c0), EC 3.5.1.110, 4.2.1.104
   Carbamate + 2 H+ -> CO2 + NH3  (cytosol)

Aminoacyl-tRNA biosynthesis
1. L-Proline:tRNA(Pro) ligase (AMP-forming) (rxn06445_c0), EC 6.1.1.15
   tRNA(Pro) + ATP + L-Proline -> L-Prolyl-tRNA(Pro) + PPi + AMP + 2 H+  (cytosol)
   Genes: WP_070594771.1

rubber biosynthesis
1. Farnesyl diphosphate:Isopentenyl diphosphate farnesyl cistransferase (rxn03843_c0), EC 2.5.1.-
   Farnesyldiphosphate + Isopentenyldiphosphate -> trans,trans,cis-Geranylgeranyl diphosphate + PPi + H+  (cytosol)
   Genes: WP_003009971.1

glycerol degradation V
1. Phosphoenolpyruvate:glycerone phosphotransferase (rxn00745_c0), EC 2.7.1.121
   Phosphoenolpyruvate + Glycerone <-> Pyruvate + Glycerone-phosphate  (cytosol)
   Genes: WP_003006411.1

heterolactic fermentation
1. rxn11040 (rxn11040_c0), EC 1.1.1.343, 1.1.1.44
   6-Phospho-D-gluconate + NAD -> NADH + CO2 + D-Ribulose5-phosphate  (cytosol)
   Genes: WP_003008422.1

ATP biosynthesis
1. F(1)-ATPase (rxn08173_c0), EC 3.6.3.14, 7.1.2.2
   ADP [cytosol] + Phosphate [cytosol] + 4 H+ [extracellular space] <-> H2O [cytosol] + ATP [cytosol] + 3 H+ [cytosol]
   Genes: (WP_013903319.1 and WP_003011794.1 and WP_009732556.1 and WP_003002471.1 and WP_009732555.1) or WP_004219970.1 or WP_024055550.1 or WP_003006433.1
2. coupling factors (F0, F1 and CF1) (rxn10042_c0), EC 3.6.3.14, 7.1.2.2
   ADP [cytosol] + Phosphate [cytosol] + 4 H+ [extracellular space] -> H2O [cytosol] + ATP [cytosol] + 3 H+ [cytosol]

D-Alanine metabolism
1. alanine racemase (rxn00283_c0), EC 5.1.1.1
   L-Alanine <-> D-Alanine  (cytosol)
   Genes: WP_070595402.1
2. D-AlanineD-Alanine ligase (ADP-forming) (rxn00851_c0), EC 6.3.2.4
   ATP + 2 D-Alanine -> ADP + Phosphate + H+ + Ala-Ala  (cytosol)
   Genes: WP_070595113.1

Thiamine metabolism
1. ATP:thiamine diphosphotransferase (rxn00440_c0), EC 2.7.6.2
   Thiamin + ATP -> AMP + TPP + H+  (cytosol)
   Genes: WP_070594477.1

enterobacterial common antigen biosynthesis
1. UDP-N-acetyl-D-glucosamine:undecaprenyl-phosphate N-acetyl-D-glucosamine phosphotransferase (rxn08040_c0), EC 2.7.8.33
   UDP-N-acetylglucosamine + Undecaprenylphosphate <-> UMP + Undecaprenyl diphospho N-acetyl-glucosamine  (cytosol)
   Genes: WP_070595575.1

phenylmercury acetate degradation
1. Hg:NADP+ oxidoreductase (rxn02021_c0), EC 1.16.1.1
   Hg + NADP <-> NADPH + H+ + Hg2+  (cytosol)
   Genes: WP_070595181.1

Glyoxylate and dicarboxylate metabolism
1. 2-Phosphoglycolate phosphohydrolase (rxn00980_c0), EC 3.1.3.18
   2-Phosphoglycolate + H2O -> Glycolate + Phosphate  (cytosol)
   Genes: WP_070594289.1 or WP_070594606.1

Lipopolysaccharide biosynthesis
1. (R)-3-Hydroxytetradecanoly-[acyl-carrier-protein]:UDP-N-acetyl-glucosamine 3-O-(3-hydroxytetradecanoyl)transferase (rxn06729_c0), EC 2.3.1.129
   UDP-N-acetylglucosamine + H+ + HMA -> UDP-3-O-(beta-hydroxymyristoyl)-N-acetylglucosamine + ACP  (cytosol)
   Genes: WP_024054589.1 or WP_003003892.1

9-decynoate biosynthesis
1. acyl-[acyl-carrier-protein] synthetase  (n-C10:0) (rxn08021_c0), EC 6.2.1.20
   ATP + Decanoate + ACP -> PPi + AMP + H+ + Decanoyl-ACP  (cytosol)
   Genes: WP_024054589.1 or WP_003003892.1

sedoheptulose bisphosphate bypass
1. ATP:Sedoheptulose 7-phosphate 1-phosphotransferase (rxn01343_c0), EC 2.7.1.11
   Sedoheptulose7-phosphate + ATP -> ADP + H+ + Sedoheptulose 1,7-bisphosphate  (cytosol)
   Genes: WP_021152956.1

pentose phosphate pathway (oxidative branch) I
1. D-glucose-6-phosphate:NADP+ 1-oxidoreductase (rxn00604_c0), EC 1.1.1.363, 1.1.1.49
   NADP + D-glucose-6-phosphate <-> NADPH + H+ + 6-phospho-D-glucono-1-5-lactone  (cytosol)
   Genes: WP_049515373.1

aminopropanol phosphate biosynthesis II
1. L-2-amino-3-oxobutanoate decarboxylation (spontaneous) (rxn02666_c0)
   H+ + L-2-Amino-acetoacetate -> Aminoacetone + CO2  (cytosol)
   Genes: WP_070595371.1

Butanoate metabolism
1. (R,R)-Butane-2,3-diol:NAD+ oxidoreductase (rxn39373_c0), EC 1.1.1.4
   BDOH + NAD <-> (-)-acetoin + NADH + H+  (cytosol)
   Genes: WP_070594517.1 or WP_031572945.1
2. (S)-2-Hydroxy-2-methyl-3-oxobutanoate carboxy-lyase (rxn15383_c0), EC 4.1.1.5
   (2S)-2-hydroxy-2-methyl-3-oxobutanoate + H+ -> CO2 + (-)-acetoin  (cytosol)
   Genes: WP_070595045.1

thiazole biosynthesis II (aerobic bacteria)
1. ATP:[ThiS] adenylyltransferase (rxn25839_c0), EC 2.7.7.73, 2.7.7.M15
   Adenylated-ThiS-Proteins + PPi -> C-terminal Gly-Gly residue + ATP  (cytosol)
   Genes: WP_070594331.1

pyruvate fermentation to acetate and lactate I
1. pyruvate:NAD+ 2-oxidoreductase (CoA-acetylating) (rxn00154_c0), EC 1.2.1.-, 1.2.1.M10, 1.2.4.1
   NAD + CoA + Pyruvate -> NADH + CO2 + Acetyl-CoA  (cytosol)
   Genes: WP_070594815.1 or WP_070595079.1 or WP_003011072.1 or WP_048789010.1

glycogen degradation I
1. maltodextrin phosphorylase (rxn26127_c0), EC 2.4.1.1
   Phosphate + Maltotetraose -> Glucose-1-phosphate + Amylotriose  (cytosol)
   Genes: WP_023919924.1

Lysine degradation
1. 6-Amino-2-oxohexanoate cyclation (rxn02916_c0)
   2-Oxo-6-aminocaproate -> delta1-Piperideine-2-carboxylate + H2O + H+  (cytosol)

Tryptophan metabolism
1. rxn02989 (rxn02989_c0)
   2-Amino-3-carboxymuconate semialdehyde -> Quinolinate + H2O  (cytosol)

L-lysine degradation VII
1. RXN-8243 (rxn24718_c0)
   H2O2 + 2-Oxo-6-aminocaproate -> 5-Aminopentanoate + H2O + CO2  (cytosol)

Fatty Acid Degradation
1. Acetyl-CoA:acetyl-CoA C-acetyltransferase (rxn00178_c0), EC 2.3.1.9
   2 Acetyl-CoA -> CoA + Acetoacetyl-CoA  (cytosol)

Citrate cycle (TCA cycle)
1. (S)-malate hydro-lyase (fumarate-forming) (rxn00799_c0), EC 4.2.1.2
   H2O + Fumarate -> L-Malate  (cytosol)
2. Succinate:CoA ligase (IDP-forming) (rxn00520_c0), EC 6.2.1.4
   CoA + Succinate + ITP -> Phosphate + Succinyl-CoA + IDP  (cytosol)

aerobic respiration I (cytochrome c)
1. fumarate reductase complex (i.e. FRD, involved in anaerobic respiration, repressed in aerobic respiration) (rxn09272_c0), EC 1.3.5.1, 1.3.99.1
   Fumarate + Ubiquinol-8 -> Succinate + Ubiquinone-8  (cytosol)

trehalose biosynthesis I
1. UDPglucose:D-glucose-6-phosphate 1-alpha-D-glucosyltransferase (rxn00605_c0), EC 2.4.1.15
   UDP + Trehalose 6-phosphate -> UDP-glucose + D-glucose-6-phosphate  (cytosol)

pyridoxal 5'-phosphate biosynthesis II
1. pyridoxal 5'-phosphate synthase (glutamine hydrolyzing) (rxn21635_c0), EC 4.3.3.6
   L-Glutamine + ribose-5-phosphate + Glyceraldehyde3-phosphate -> 3 H2O + Phosphate + Pyridoxal phosphate + L-Glutamate + H+  (cytosol)

superpathway of pentose and pentitol degradation
1. RXN-8775 (rxn37372_c0), EC 1.2.1.26
   H2O + NAD + 2,5-Dioxopentanoate -> NADH + 2-Oxoglutarate + 2 H+  (cytosol)

mixed acid fermentation
1. phosphate:oxaloacetate carboxy-lyase (phosphorylating) (rxn20508_c0), EC 4.1.1.31
   Phosphate + Oxaloacetate -> Phosphoenolpyruvate + H2CO3  (cytosol)

superpathway of bacteriochlorophyll a biosynthesis
1. RXN-8798 (rxn25161_c0), EC 1.14.13.-
   NADPH + 13(1)-Hydroxy-Mg-protoporphyrin IX 13-monomethyl ester -> NADP + 4 H+ + 13(1)-Oxo-Mg-protoporphyrin IX 13-monomethyl ester  (cytosol)

L-methionine biosynthesis I
1. rxn41492_c0
   Dehydroalanine -> 2-iminiopropanoate  (cytosol)
2. rxn44493_c0
   H2O + 2-iminiopropanoate -> NH3 + Pyruvate  (cytosol)

L-cysteine degradation II
1. rxn47875_c0
   L-Cysteine -> H+ + H2S + Dehydroalanine  (cytosol)

2-aminoethylphosphonate degradation III
1. (2-aminoethyl)phosphonate,2-oxoglutarate:oxygen oxidoreductase (1-hydroxylating) (rxn40458_c0), EC 1.14.11.46
   O2 + 2-Oxoglutarate + Ciliatine -> 1-Hydroxy-2-aminoethylphosphonate + CO2 + Succinate  (cytosol)
2. 2-amino-1-hydroxyethylphosphonate:oxygen 1-oxidoreductase (glycine-forming) (rxn40456_c0), EC 1.13.11.78
   O2 + 1-Hydroxy-2-aminoethylphosphonate -> Phosphate + Glycine + 2 H+  (cytosol)